One subsystem of Automatically generated from KEGG database (SysBioChalmers/RAVEN), a genome-scale metabolic model of an organism or community that the file does not name: 35 reactions.

1. L-aspartate 1-carboxy-lyase (beta-alanine-forming), EC 4.1.1.11, 4.1.1.15
   L-Aspartate ⇌ CO2 + beta-Alanine

2. 3-aminopropanal:NAD+ oxidoreductase, EC 1.2.1.3, 1.2.1.5, 1.2.1.19
   H2O + NAD + 3-Aminopropanal ⇌ NADH + H+ + beta-Alanine

3. 3-ureidopropanoate amidohydrolase, EC 3.5.1.6
   H2O + 3-Ureidopropanoate ⇌ CO2 + NH3 + beta-Alanine

4. (R)-pantoate:beta-alanine ligase (AMP-forming), EC 6.3.2.1
   ATP + beta-Alanine + Pantoate ⇌ PPi + AMP + PAN

5. pantothenate amidohydrolase, EC 3.5.1.22
   H2O + PAN ⇌ beta-Alanine + Pantoate

6. (R)-4-phosphopantoate:beta-alanine ligase (AMP-forming), EC 6.3.2.36
   ATP + beta-Alanine + (2R)-2-hydroxy-3,3-dimethyl-4-(phosphonatooxy)butanoate ⇌ PPi + AMP + 4-phosphopantothenate

7. ATP:pantothenate 4'-phosphotransferase, EC 2.7.1.33
   ATP + PAN ⇌ ADP + 4-phosphopantothenate

8. (R)-4'-phosphopantothenate:L-cysteine ligase (ATP-utilizing), EC 6.3.2.51
   ATP + L-Cysteine + 4-phosphopantothenate ⇌ PPi + AMP + (R)-4'-Phosphopantothenoyl-L-cysteine

9. N-[(R)-4'-phosphopantothenoyl]-L-cysteine carboxy-lyase, EC 4.1.1.36
   (R)-4'-Phosphopantothenoyl-L-cysteine ⇌ CO2 + Phosphopantetheine

10. [acyl-carrier-protein] 4'-pantetheine-phosphohydrolase, EC 3.1.4.14
   H2O + ACP ⇌ Phosphopantetheine + apo-ACP

11. ATP:pantothenate 4'-phosphotransferase, EC 2.7.1.33, 2.7.1.34
   ATP + Pantetheine ⇌ ADP + Phosphopantetheine

12. ATP:pantetheine-4'-phosphate adenylyltransferase, EC 2.7.7.3
   ATP + Phosphopantetheine ⇌ PPi + Dephospho-CoA

13. ATP:dephospho-CoA 3'-phosphotransferase, EC 2.7.1.24
   ATP + Dephospho-CoA ⇌ ADP + CoA

14. dephospho-CoA nucleotidohydrolase, EC 3.6.1.9
   H2O + Dephospho-CoA ⇌ AMP + Phosphopantetheine

15. GTP:3'-dephospho-CoA 3'-phosphotransferase, EC 2.7.1.237
   GTP + Dephospho-CoA ⇌ CoA + GDP

16. CoA:apo-[acyl-carrier-protein] pantetheinephosphotransferase, EC 2.7.8.7, 2.7.8.-
   CoA + apo-ACP ⇌ Adenosine 3-5-bisphosphate + ACP

17. (R)-4'-phosphopantothenate:L-cysteine ligase, EC 6.3.2.5
   CTP + L-Cysteine + 4-phosphopantothenate ⇌ PPi + CMP + (R)-4'-Phosphopantothenoyl-L-cysteine

18. rxn01789, EC 1.1.1.106
   NAD + Pantoate ⇌ NADH + H+ + (R)-4-Dehydropantoate

19. (R)-4-dehydropantoate:NAD+ 4-oxidoreductase, EC 1.2.1.33
   H2O + NAD + (R)-4-Dehydropantoate ⇌ NADH + H+ + (R)-3,3-Dimethylmalate

20. (R)-3,3-dimethylmalate:NAD+ oxidoreductase (decarboxylating), EC 1.1.1.84
   NAD + (R)-3,3-Dimethylmalate ⇌ NADH + CO2 + H+ + 3-Methyl-2-oxobutanoate

21. L-valine:2-oxoglutarate aminotransferase, EC 2.6.1.6, 2.6.1.42
   2-Oxoglutarate + L-Valine ⇌ L-Glutamate + 3-Methyl-2-oxobutanoate

22. 5,10-methylenetetrahydrofolate:3-methyl-2-oxobutanoate hydroxymethyltransferase, EC 2.1.2.11
   H2O + 3-Methyl-2-oxobutanoate + 5-10-Methylenetetrahydrofolate ⇌ Tetrahydrofolate + 2-Dehydropantoate

23. (R)-pantoate:NADP+ 2-oxidoreductase, EC 1.1.1.169
   NADP + Pantoate ⇌ NADPH + H+ + 2-Dehydropantoate

24. (R)-2,3-dihydroxy-3-methylbutanoate hydro-lyase, EC 4.2.1.9
   (2R)-2,3-dihydroxy-3-methylbutanoate ⇌ H2O + 3-Methyl-2-oxobutanoate

25. ATP:(R)-pantoate 4-phosphotransferase, EC 2.7.1.169
   ATP + Pantoate ⇌ ADP + (2R)-2-hydroxy-3,3-dimethyl-4-(phosphonatooxy)butanoate

26. (R)-pantetheine amidohydrolase, EC 3.5.1.92
   H2O + Pantetheine ⇌ PAN + Cysteamine

27. 5,6-dihydrouracil:NAD+ oxidoreductase, EC 1.3.1.1
   NAD + Hydrouracil ⇌ NADH + H+ + Uracil

28. 5,6-dihydrouracil:NADP+ oxidoreductase, EC 1.3.1.2
   NADP + Hydrouracil ⇌ NADPH + H+ + Uracil

29. 5,6-dihydrouracil amidohydrolase, EC 3.5.2.2
   H2O + Hydrouracil ⇌ 3-Ureidopropanoate

30. N-((R)-pantothenoyl)-L-cysteine carboxy-lyase, EC 4.1.1.30
   N-Pantothenoylcysteine → CO2 + Pantetheine

31. rxn11582
   H2O + 2 A + Pantol → 2 AH2 + PAN

32. ATP:pantothenate 4'-phosphotransferase, EC 2.7.1.33
   ATP + N-Pantothenoylcysteine → ADP + (R)-4'-Phosphopantothenoyl-L-cysteine

33. (R)-2,3-dihydroxy-3-methylbutanoate:NADP+ oxidoreductase (isomerizing), EC 1.1.1.86, 1.1.1.383
   NADP + (2R)-2,3-dihydroxy-3-methylbutanoate ⇌ NADPH + H+ + (2S)-2-hydroxy-2-methyl-3-oxobutanoate

34. pyruvate:pyruvate acetaldehydetransferase (decarboxylating);, EC 2.2.1.6
   CO2 + (2S)-2-hydroxy-2-methyl-3-oxobutanoate ⇌ 2 Pyruvate

35. spermidine:oxygen oxidoreductase (spermidine-forming), EC 1.5.3.16, 1.5.3.17
   H2O + O2 + Spermine ⇌ H2O2 + Spermidine + 3-Aminopropanal

Subsystem: Pantothenate and CoA biosynthesis